Arginine and proline metabolism in Bacillus thuringiensis BMB171
Subsystem of AGORA2 Bacillus thuringiensis BMB171, a genome-scale metabolic model of Bacillus thuringiensis BMB171, version 2.01. It holds 35 reactions and 40 genes.

reaction | equation | compartment | EC | gene rule | PMID
5-deoxyadenosine nuclosidase | 5-Deoxyadenosine + H2O → 5-deoxyribose + Adenine | cytosol | - | - | -
acetylornithine transaminase | N(2)-acetyl-L-ornithine + 2-Oxoglutarate ⇌ 2-acetamido-5-oxopentanoate + L-glutamate | cytosol | 2.6.1.11 | 714359.3.4063_7.peg | -
glutamate 5-kinase | ATP + L-glutamate → ADP + L-Glutamate 5-phosphate | cytosol | 2.7.2.11 | 714359.3.2881.peg | -
Glutamate-5-semialdehyde dehydrogenase, reversible | L-Glutamate 5-phosphate + H+ + NADPH ⇌ L-Glutamate 5-semialdehyde + NADP+ + phosphate | cytosol | 1.2.1.41 | 714359.3.2880.peg | -
ornithine transacetylase | N(2)-acetyl-L-ornithine + L-glutamate ⇌ N-acetyl-L-glutamate(2-) + Ornithine | cytosol | 2.3.1.35 | 714359.3.2154_17.peg | -
acetylglutamate kinase | N-acetyl-L-glutamate(2-) + ATP → N-acetyl-L-gamma-glutamyl phosphate(3-) + ADP | cytosol | 2.7.2.8 | 714359.3.4062_19_1.peg | -
ornithine cyclodeaminase | Ornithine → Ammonium + L-proline | cytosol | 4.3.1.12 | 714359.3.823.peg | -
L-ProlineNADP+ 5-oxidoreductase | NADP+ + L-proline ⇌ 1-Pyrroline-5-carboxylate + 2 H+ + NADPH | cytosol | 1.5.1.2 | (BMB171_RS15450 or BMB171_RS01105 or BMB171_RS14690 or BMB171_RS20550) or BMB171_RS21590 | -
L-Proline,2-oxoglutarate:oxygen oxidoreductase (4-hydroxylating) | 2-Oxoglutarate + O2 + L-proline → trans-4-hydroxy-L-proline + CO2 + Succinate | cytosol | 1.14.11.2 | BMB171_RS21130 | -
trans-4-Hydroxy-L-proline 2-epimerase | trans-4-hydroxy-L-proline ⇌ cis-4-Hydroxy-D-proline | cytosol | 5.1.1.8 | BMB171_RS13935 | -
cis-4-Hydroxy-D-proline:oxygen oxidoreductase (deaminating) | cis-4-Hydroxy-D-proline + O2 → 1-Pyrroline-4-hydroxy-2-carboxylate + Hydrogen peroxide + H+ | cytosol | 1.4.3.3 | BMB171_RS13940 | -
1-Pyrroline-4-hydroxy-2-carboxylate aminohydrolase (decyclizing) | 1-Pyrroline-4-hydroxy-2-carboxylate + H2O + H+ ⇌ 2,5-Dioxopentanoate + Ammonium | cytosol | 3.5.4.22 | BMB171_RS13925 | -
Proline dehydrogenase (trans-4-Hydroxy-L-proline) | trans-4-hydroxy-L-proline + FAD ⇌ L-1-Pyrroline-3-hydroxy-5-carboxylate + FADH2 + H+ | cytosol | 1.5.99.8 | BMB171_RS24995 | -
L-ProlineNAD+ 5-Oxidoreductase | NAD+ + L-proline → 1-Pyrroline-5-carboxylate + 2 H+ + NADH | cytosol | 1.5.1.2, 1.5.99.8 | BMB171_RS15450 or BMB171_RS14690 or BMB171_RS01105 or BMB171_RS20550 | -
Proline Dehydrogenase | FAD + L-proline → 1-Pyrroline-5-carboxylate + FADH2 + H+ | cytosol | 1.5.-.-, 1.5.99.8 | BMB171_RS24995 | -
ornithine transaminase | 2-Oxoglutarate + Ornithine → L-Glutamate 5-semialdehyde + L-glutamate | cytosol | 2.6.1.13 | BMB171_RS05845 | -
Adenosylmethionine Decarboxylase | S-Adenosyl-L-methionine + H+ → S-Adenosylmethioninamine + CO2 | cytosol | 4.1.1.50 | BMB171_RS22795 or BMB171_RS25985 | -
allophanate hydrolase | Allophanate + H2O + 3 H+ → 2 CO2 + 2 Ammonium | cytosol | 3.5.1.54 | BMB171_RS15240 and BMB171_RS15245 | -
amidase | 4-Guanidinobutanamide + H2O → 4-Guanidinobutanoate + Ammonium | cytosol | 3.5.1.4 | BMB171_RS20030 | -
amidase | H2O + 2-Phenylacetamide → Ammonium + phenylacetate | cytosol | 3.5.1.4 | BMB171_RS20030 | -
amidase | Acetamide + H2O → Acetate + Ammonium | cytosol | 3.5.1.4 | BMB171_RS20030 | -
amidase | Acrylamide + H2O → acrylate + Ammonium | cytosol | 3.5.1.4 | BMB171_RS20030 | -
Arginine deiminase | L-arginine + H2O → L-citrulline + Ammonium | cytosol | 3.5.3.6 | BMB171_RS02145 | -
arginine decarboxylase | L-arginine + H+ → agmatinium(2+) + CO2 | cytosol | 4.1.1.19 | BMB171_RS19650 | -
agmatinase | agmatinium(2+) + H2O → Putrescine + Urea | cytosol | 3.5.3.11 | BMB171_RS26820 | -
Carbamate kinase | ATP + CO2 + Ammonium ⇌ ADP + Carbamoyl phosphate + 2 H+ | cytosol | 2.7.2.2 | BMB171_RS02160 | -
L-Erythro-4-Hydroxyglutamate:2-Oxoglutarate Aminotransferase | 2-Oxoglutarate + erythro-4-hydroxy-L-glutamate(1-) → 4-hydroxy-2-oxoglutarate(2-) + L-glutamate | cytosol | 2.6.1.1 | BMB171_RS09805 or BMB171_RS07815 or BMB171_RS15095 or BMB171_RS18620 | -
methylthioadenosine nucleosidase | 5-Methylthioadenosine + H2O → 5-Methylthio-D-ribose + Adenine | cytosol | 3.2.2.16 | (BMB171_RS12430 or BMB171_RS21810 or BMB171_RS14110) and (BMB171_RS14110 or BMB171_RS21810 or BMB171_RS12430) | -
5-methylthioribose kinase | 5-Methylthio-D-ribose + ATP → 5-Methylthio-5-deoxy-D-ribose 1-phosphate + ADP + H+ | cytosol | 2.7.1.100 | BMB171_RS20025 or BMB171_RS01995 | -
5-Methylthioribose-1-Phosphate Isomerase | 5-Methylthio-5-deoxy-D-ribose 1-phosphate ⇌ 5-Methylthio-5-deoxy-D-ribulose 1-phosphate | cytosol | 5.3.1.23 | BMB171_RS20020 or BMB171_RS02000 | -
5-Methylthio-5-Deoxy-D-Ribulose 1-Phosphate Dehydratase | 5-Methylthio-5-deoxy-D-ribulose 1-phosphate → 2,3-diketo-5-methylthio-1-phosphopentane + H2O | cytosol | 4.2.1.109 | BMB171_RS20050 | -
Nitric Oxide Synthase (Intermediate Forming) | L-arginine + H+ + NADPH + O2 → H2O + NADP+ + N-(omega)-Hydroxyarginine | cytosol | 1.14.13.39 | BMB171_RS27190 | -
N-(omega)-Hydroxyarginine,NADPH:oxygen oxidoreductase (nitric-oxide-forming) | NADPH + 2 N-(omega)-Hydroxyarginine + 2 O2 → 2 L-citrulline + 2 H2O + H+ + NADP+ + 2 Nitric oxide | cytosol | 1.14.13.165 | BMB171_RS27190 | -
Spermidine acetyltransferase | Acetyl-CoA + Spermidine → N(1)-acetylspermidinium(2+) + CoA + H+ | cytosol | 2.3.1.57 | BMB171_RS25360 | -
Spermidine acetyltransferase (N8) | Acetyl-CoA + Spermidine → CoA + H+ + N(8)-acetylspermidinium(2+) | cytosol | 2.3.1.57, 2.6.1.29 | BMB171_RS25360 | -

Genes: BMB171_RS13925, BMB171_RS13935, BMB171_RS13940, 714359.3.4062_19_1.peg, 714359.3.4063_7.peg, BMB171_RS22795, BMB171_RS25985, BMB171_RS26820, BMB171_RS15240, BMB171_RS15245, BMB171_RS20030, BMB171_RS02145, BMB171_RS19650, BMB171_RS02160, BMB171_RS09805, BMB171_RS07815, BMB171_RS15095, BMB171_RS18620, 714359.3.2880.peg, 714359.3.2881.peg, BMB171_RS20050, BMB171_RS12430, BMB171_RS21810, BMB171_RS14110, BMB171_RS20020, BMB171_RS02000, BMB171_RS20025, BMB171_RS01995, BMB171_RS27190, 714359.3.823.peg, BMB171_RS05845, 714359.3.2154_17.peg, BMB171_RS15450, BMB171_RS01105, BMB171_RS14690, BMB171_RS20550, BMB171_RS21590, BMB171_RS21130, BMB171_RS24995, BMB171_RS25360